EMBL GEMs Kallipyga gabonensis GM4: Amino Acid Metabolism
Organism: Kallipyga gabonensis GM4
5 reactions and 2 genes.
The model file names no subsystems; reactions are grouped by the subsystem or pathway that their identifiers have in BiGG, VMH, KEGG or MetaCyc, so a group may be only a fragment of its pathway.

- L-Alanine + H2O + NAD+ -> H+ + NADH + Ammonium + Pyruvate in the cytosol. L-alanine dehydrogenase (EC 1.4.1.1), encoded by WP_053943535.1.
- ATP + CoA + 4-Hydroxyphenylacetate -> AMP + Diphosphate + 4 Hydroxyphenylacetyl CoA C29H42N7O18P3S in the cytosol. Phenylacetate-CoA ligase (hydroxyphenylacetate) (EC 6.2.1.-), no gene assigned.
- Glyceraldehyde 3-phosphate + L-Glutamine + Alpha-D-Ribose 5-phosphate -> L-Glutamate + H+ + 3 H2O + Phosphate + Pyridoxal 5'-phosphate in the cytosol. Pyridoxal-5-phosphate synthase, no gene assigned.
- N2-Acetyl-L-ornithine + L-Glutamate <-> N-Acetyl-L-glutamate + Ornithine in the cytosol. Ornithine transacetylase (EC 2.3.1.35), encoded by WP_053942215.1.
- L-Homoserine + O-Phospho-L-serine -> O-Phospho-L-homoserine + L-Serine in the cytosol. Phosphoserine:homoserine phosphotransferase, no gene assigned.